SGB_006 (petemeng/metagenomics-best-practices): PWY-8140
Organism: an organism or community that the file does not name
5 reactions and 4 genes.

reaction | equation | compartment | EC | gene rule | PMID
glutamine racemase | L-Glutamine <=> D-Glutamine | cytosol | 5.1.1.10, 5.1.1.1 | SGB_006__k141_34808_3 or SGB_006__k141_43602_2 or SGB_006__k141_53070_2 or SGB_006__k141_57235_3 | -
serine racemase | L-Serine <=> D-Serine | cytosol | 5.1.1.10, 5.1.1.1 | SGB_006__k141_34808_3 or SGB_006__k141_43602_2 or SGB_006__k141_53070_2 or SGB_006__k141_57235_3 | -
ornithine racemase | Ornithine <=> D-Ornithine | cytosol | 5.1.1.10, 5.1.1.1 | SGB_006__k141_34808_3 or SGB_006__k141_43602_2 or SGB_006__k141_53070_2 or SGB_006__k141_57235_3 | -
2-Amino-3-mercaptopropionic acid racemase | L-Cysteine <=> D-Cysteine | cytosol | 5.1.1.10, 5.1.1.1 | SGB_006__k141_34808_3 or SGB_006__k141_43602_2 or SGB_006__k141_53070_2 or SGB_006__k141_57235_3 | -
amino-acid racemase | L-Amino acid <=> D-Amino acid | cytosol | 5.1.1.10, 5.1.1.1 | SGB_006__k141_34808_3 or SGB_006__k141_43602_2 or SGB_006__k141_53070_2 or SGB_006__k141_57235_3 | -